# Oxidative phosphorylation - Streptococcus pneumoniae 70585 (serotype 5)
KEGG pathway snm00190
Organism: Streptococcus pneumoniae 70585 (serotype 5) (Prokaryotes > Bacteria > Bacilli > Streptococcus)
The steps and any description are KEGG's general ones. This genome's genes are matched to them by orthology.
Class: Metabolism > Energy metabolism

[Genes]
- atpA (SP70585_1547): ATP synthase F1, alpha subunit [K02111; EC 7.1.2.2, 7.2.2.1]
- atpD (SP70585_1545): ATP synthase F1, beta subunit [K02112; EC 7.1.2.2, 7.2.2.1]
- atpG (SP70585_1546): ATP synthase F1, gamma subunit [K02115]
- atpH (SP70585_1548): ATP synthase F1, delta subunit [K02113]
- atpC (SP70585_1544): ATP synthase F1, epsilon subunit [K02114]
- atpB (SP70585_1550): ATP synthase F0, A subunit [K02108]
- atpF (SP70585_1549): ATP synthase F0, B subunit [K02109]
- SP70585_1551: conserved domain protein [K02110]
- SP70585_1573: manganese-dependent inorganic pyrophosphatase (Pyrophosphate phospho-hydrolase) (PPase) [K15986; EC 3.6.1.1]

[Modules complete in this genome]
- F-type ATPase, prokaryotes and chloroplasts (M00157)
